Glyoxylate and dicarboxylate metabolism in Saccharomyces cerevisiae
Subsystem of Saccharomyces cerevisiae-O-971.6200882588859 (SandraCastilloPriego/CarveFungi), a genome-scale metabolic model of Saccharomyces cerevisiae. It holds 6 reactions and 7 genes.
The model file names no subsystems; reactions are grouped by the subsystem or pathway that their identifiers have in BiGG, VMH, KEGG or MetaCyc, so a group may be only a fragment of its pathway.

reaction | equation | compartment | EC | gene rule | PMID
hydrogen-peroxide:hydrogen-peroxide oxidoreductase (1.11.1.6|1.11.1.21) | 2 hydrogen peroxide => 2 water + dioxygen | cytosol | 1.11.1.6, 1.11.1.21 | NP_010542.1 or NP_011602.2 | -
hydrogen-peroxide:hydrogen-peroxide oxidoreductase (1.11.1.6|1.11.1.21) | 2 hydrogen peroxide => 2 water + dioxygen | peroxisome | 1.11.1.6, 1.11.1.21 | - | -
formate:NAD+ oxidoreductase (1.2.1.2|1.17.1.9) | formate + NAD(1-) => carbon dioxide + NADH(2-) | cytosol | 1.2.1.2, 1.17.1.9 | - | -
glycine cleavage system (1.4.4.2|1.8.1.4|2.1.2.10) | glycine zwitterion + NAD(1-) + (6S)-5,6,7,8-tetrahydrofolate <=> carbon dioxide + (6R)-5,10-methylenetetrahydrofolate(2-) + NADH(2-) + ammonium | cytosol | 1.4.4.2, 1.8.1.4, 2.1.2.10 | NP_015308.1 or NP_010302.1 | -
glycine cleavage system (1.4.4.2|1.8.1.4|2.1.2.10) | glycine zwitterion + NAD(1-) + (6S)-5,6,7,8-tetrahydrofolate <=> carbon dioxide + (6R)-5,10-methylenetetrahydrofolate(2-) + NADH(2-) + ammonium | mitochondrion | 1.4.4.2, 1.8.1.4, 2.1.2.10 | NP_013914.1 or NP_116635.1 or NP_010302.1 | -
isocitrate glyoxylate-lyase (succinate-forming) (4.1.3.1) | isocitric acid => glyoxylate + succinate(2-) | cytosol | 4.1.3.1 | NP_010987.3 | -

Genes: NP_010542.1, NP_011602.2, NP_015308.1, NP_010302.1, NP_013914.1, NP_116635.1, NP_010987.3